De Novo Triacylglycerol Biosynthesis TG(18:2(9Z,12Z)/22:6(4Z,7Z,10Z,13Z,16Z,19Z)/18:3(9Z,12Z,15Z)) (SMP0156819)

Organism: Bos taurus
Category: Metabolite Pathway / Metabolic
Propagated by homology from SMP0024418

Description:
A triglyceride (TG, triacylglycerol, TAG, or triacylglyceride) is an ester derived from glycerol and three fatty acids. Triglycerides are the main constituents of body fat in humans and other animals, as well as vegetable fat. They are also present in the blood to enable the bidirectional transference of adipose fat and blood glucose from the liver, and are a major component of human skin oils. (Wikipedia) De novo biosynthesis of triglycerides is also known as the phosphatidic acid pathway, and it is mainly associated with the liver and adipose tissue. All membrane-localized enzymes are coloured dark green in the image. First, dihydroxyacetone phosphate (or glycerone phosphate) from glycolysis is used by the cytosolic enzyme glycerol-3-phosphate dehydrogenase [NAD(+)] to synthesize sn-glycerol 3-phosphate. Second, the mitochondrial outer membrane enzyme glycerol-3-phosphate acyltransferase esterifies an acyl-group to the sn-1 position of sn-glycerol 3-phosphate to form 1-acyl-sn-glycerol 3-phosphate (lysophosphatidic acid or LPA). The next three steps are localized to the endoplasmic reticulum membrane. The enzyme 1-acyl-sn-glycerol-3-phosphate acyltransferase converts LPA into phosphatidic acid (1,2-diacyl-sn-glycerol 3-phosphate) by esterifying an acyl-group to the sn-2 position of the glycerol backbone. Next, magnesium-dependent phosphatidate phosphatase catalyzes the conversion of phosphatidic acid into diacylglycerol. Last, the enzyme diacylglycerol O-acyltransferase synthesizes triacylglycerol from diacylglycerol and a fatty acyl-CoA.

Reactions among these elements:
1. Dihydroxyacetone phosphate + NADH => Glycerol 3-phosphate + NAD; catalyst: Glycerol-3-phosphate dehydrogenase [NAD(+)], cytoplasmic (GPD1)
2. Linoleoyl-CoA + Glycerol 3-phosphate => Coenzyme A + LysoPA(18:2(9Z,12Z)/0:0); catalyst: Glycerol-3-phosphate acyltransferase (GNPAT), glycerol-3-phosphate acyltransferase
3. LysoPA(18:2(9Z,12Z)/0:0) + Docosahexaenoyl-CoA => Coenzyme A + PA(18:2(9Z,12Z)/22:6(4Z,7Z,10Z,13Z,16Z,19Z)); catalyst: 1-Acyl-sn-glycerol-3-phosphate acyltransferase (AGPAT1)
4. PA(18:2(9Z,12Z)/22:6(4Z,7Z,10Z,13Z,16Z,19Z)) + Water => DG(18:2(9Z,12Z)/22:6(4Z,7Z,10Z,13Z,16Z,19Z)/0:0) + Phosphate; catalyst: Phosphatidate phosphatase
5. DG(18:2(9Z,12Z)/22:6(4Z,7Z,10Z,13Z,16Z,19Z)/0:0) + α-Linolenoyl-CoA => TG(18:2(9Z,12Z)/22:6(4Z,7Z,10Z,13Z,16Z,19Z)/18:3(9Z,12Z,15Z)) + Coenzyme A; catalyst: Diacylglycerol O-acyltransferase

Proteins:
Glycerol-3-phosphate dehydrogenase [NAD(+)], cytoplasmic (GPD1, Q5EA88)

Metabolites:
Coenzyme A; DG(18:2(9Z,12Z)/22:6(4Z,7Z,10Z,13Z,16Z,19Z)/0:0); Dihydroxyacetone phosphate; Docosahexaenoyl-CoA; Glycerol 3-phosphate; Hydrogen Ion; Linoleoyl-CoA; LysoPA(18:2(9Z,12Z)/0:0); NAD; NADH; PA(18:2(9Z,12Z)/22:6(4Z,7Z,10Z,13Z,16Z,19Z)); Phosphate; TG(18:2(9Z,12Z)/22:6(4Z,7Z,10Z,13Z,16Z,19Z)/18:3(9Z,12Z,15Z)); Water; α-Linolenoyl-CoA

References:
PMID 16305752, PMID 16276094, PMID 11860120, PMID 19393038, PMID 11827942, PMID 12077321